stearate biosynthesis II (bacteria and plants) in an organism or community that the file does not name
Subsystem of L_lactis_NZ9000 (DriesClose/Validation-PaRMMoSaHN), a genome-scale metabolic model of an organism or community that the file does not name. It holds 84 reactions and 8 genes.

- ATP + CoA + Butyrate → PPi + H+ + AMP + Butyryl-CoA in the cytosol. Butanoate:CoA ligase (AMP-forming) (EC 6.2.1.2, 6.2.1.3), encoded by KDHFCO_09475.
- ATP + CoA + Palmitate → PPi + H+ + AMP + Palmitoyl-CoA in the cytosol. Palmitate:CoA ligase (AMP-forming) (EC 6.2.1.2, 6.2.1.3), encoded by KDHFCO_09475.
- ATP + CoA + fa1 → PPi + AMP + fa1coa in the cytosol. FACOAL140(ISO) (EC 6.2.1.2, 6.2.1.3), encoded by KDHFCO_09475.
- ATP + CoA + fa4 → PPi + AMP + fa4coa in the cytosol. FACOAL150(anteiso) (EC 6.2.1.2, 6.2.1.3), encoded by KDHFCO_09475.
- ATP + CoA + fa3 → PPi + AMP + fa3coa in the cytosol. FACOAL150(ISO) (EC 6.2.1.2, 6.2.1.3), encoded by KDHFCO_09475.
- ATP + CoA + fa6 → PPi + AMP + fa6coa in the cytosol. FACOAL160(ISO) (EC 6.2.1.2, 6.2.1.3), encoded by KDHFCO_09475.
- ATP + CoA + fa12 → PPi + AMP + fa12coa in the cytosol. FACOAL170(anteiso) (EC 6.2.1.2, 6.2.1.3), encoded by KDHFCO_09475.
- ATP + CoA + fa11 → PPi + AMP + fa11coa in the cytosol. FACOAL170(ISO) (EC 6.2.1.2, 6.2.1.3), encoded by KDHFCO_09475.
- H+ + NADH + (2E)-Dodecenoyl-[acp] → NAD + Dodecanoyl-ACP in the cytosol. Dodecanoyl-[acyl-carrier protein]:malonyl-CoA C-acyltransferase(decarboxylating, oxoacyl- and enoyl-reducing) (EC 1.3.1.9), encoded by KDHFCO_02875 or KDHFCO_09475.
- H+ + Dodecanoyl-ACP + Malonyl-acyl-carrierprotein- → CO2 + 3-oxotetradecanoyl-acp + ACP in the cytosol. dodecanoyl-[acyl-carrier-protein]:malonyl-[acyl-carrier-protein] C-acyltransferase (decarboxylating) (EC 2.3.1.180), encoded by KDHFCO_09245 or KDHFCO_09265 or KDHFCO_09475.
- H2O + Dodecanoyl-ACP → H+ + ACP + ddca in the cytosol. Dodecanoyl-[acyl-carrier-protein] hydrolase (EC 3.1.2.21), encoded by KDHFCO_08800 or KDHFCO_08985.
- ATP + CoA + ddca → PPi + H+ + AMP + Lauroyl-CoA in the cytosol. acyl-coenzyme A ligase (EC 6.2.1.2, 6.2.1.3), encoded by KDHFCO_09475.
- (R)-3-Hydroxybutanoyl-[acyl-carrier protein] → H2O + But-2-enoyl-[acyl-carrier protein] in the cytosol. (3R)-3-Hydroxybutanoyl-[acyl-carrier-protein] hydro-lyase (EC 4.2.1.59, 4.2.1.58, 4.2.1.60, 4.2.1.61), encoded by KDHFCO_02870 or KDHFCO_09235.
- H+ + NADH + But-2-enoyl-[acyl-carrier protein] → NAD + Butyryl-ACP in the cytosol. Butyryl-[acyl-carrier protein]:malonyl-CoA C-acyltransferase(decarboxylating, oxoacyl- and enoyl-reducing) (EC 1.3.1.9), encoded by KDHFCO_02875 or KDHFCO_09475.
- H+ + Butyryl-ACP + Malonyl-acyl-carrierprotein- → CO2 + 3-Oxohexanoyl-[acp] + ACP in the cytosol. butyryl-[acyl-carrier protein]:malonyl-[acyl-carrier-protein] C-acyltransferase (decarboxylating) (EC 2.3.1.180), encoded by KDHFCO_09245 or KDHFCO_09265 or KDHFCO_09475.
- (R)-3-Hydroxyacyl-[acyl-carrier protein] ⇌ H2O + But-2-enoyl-[acyl-carrier protein] in the cytosol. 3-hydroxyacyl-[acyl-carrier-protein] dehydratase (n-C4:0) (EC 4.2.1.59, 4.2.1.58, 4.2.1.60, 4.2.1.61), encoded by KDHFCO_02870 or KDHFCO_09235.
- D-3-Hydroxyhexanoyl-[acp] ⇌ H2O + (2E)-Hexenoyl-[acp] in the cytosol. (3R)-3-Hydroxybutanoyl-[acyl-carrier-protein] hydro-lyase (EC 4.2.1.59, 4.2.1.58, 4.2.1.60, 4.2.1.61), encoded by KDHFCO_02870 or KDHFCO_09235 or KDHFCO_09475.
- H+ + NADH + (2E)-Hexenoyl-[acp] → NAD + Hexanoyl-ACP in the cytosol. Hexanoyl-[acyl-carrier protein]:malonyl-CoA C-acyltransferase(decarboxylating, oxoacyl- and enoyl-reducing) (EC 1.3.1.9), encoded by KDHFCO_02875 or KDHFCO_09475.
- H+ + Hexanoyl-ACP + Malonyl-acyl-carrierprotein- → CO2 + 3-oxooctanoyl-acp + ACP in the cytosol. hexanoyl-[acyl-carrier protein]:malonyl-[acyl-carrier-protein] C-acyltransferase (decarboxylating) (EC 2.3.1.180), encoded by KDHFCO_09245 or KDHFCO_09265 or KDHFCO_09475.
- R-3-hydroxypalmitoyl-acyl-carrierprotein- ⇌ H2O + (2E)-Hexadecenoyl-[acp] in the cytosol. (3R)-3-Hydroxypalmitoyl-[acyl-carrier-protein] hydro-lyase (EC 4.2.1.59, 4.2.1.58, 4.2.1.60, 4.2.1.61), encoded by KDHFCO_02870 or KDHFCO_09235 or KDHFCO_09475.
- H+ + NADH + (2E)-Hexadecenoyl-[acp] → NAD + hexadecanoyl-acp in the cytosol. Hexadecanoyl-[acyl-carrier protein]:malonyl-CoA C-acyltransferase(decarboxylating, oxoacyl- and enoyl-reducing) (EC 1.3.1.9), encoded by KDHFCO_02875 or KDHFCO_09475.
- H+ + NADH + (2E)-Hexadecenoyl-[acp] → NAD + Palmitoyl-ACP in the cytosol. trans hexadecenoyl-[acp] reductase (EC 1.3.1.9), encoded by KDHFCO_02875.
- H+ + Malonyl-acyl-carrierprotein- + Palmitoyl-ACP → CO2 + ACP + 3-Oxooctadecanoyl-[acyl-carrier protein] in the cytosol. 3-oxoacyl-[acyl-carrier-protein] synthase (n-C18:0) (EC 2.3.1.179, 2.3.1.41), encoded by KDHFCO_09245.
- (R)-3-Hydroxydecanoyl-[acyl-carrier protein] ⇌ H2O + (2E)-Decenoyl-[acp] in the cytosol. (3R)-3-Hydroxybutanoyl-[acyl-carrier-protein] hydro-lyase (EC 4.2.1.59, 4.2.1.58, 4.2.1.60, 4.2.1.61), encoded by KDHFCO_02870 or KDHFCO_09235 or KDHFCO_09475.
- H+ + NADH + (2E)-Decenoyl-[acp] → NAD + Decanoyl-ACP in the cytosol. Decanoyl-[acyl-carrier protein]:malonyl-CoA C-acyltransferase(decarboxylating, oxoacyl- and enoyl-reducing) (EC 1.3.1.9), encoded by KDHFCO_02875 or KDHFCO_09475.
- H+ + Decanoyl-ACP + Malonyl-acyl-carrierprotein- → CO2 + 3-oxododecanoyl-acp + ACP in the cytosol. Decanoyl-[acyl-carrier protein]:malonyl-[acyl-carrier-protein] C-acyltransferase (decarboxylating) (EC 2.3.1.180), encoded by KDHFCO_09245 or KDHFCO_09265 or KDHFCO_09475.
- H2O + Decanoyl-ACP → H+ + ACP + Decanoate in the cytosol. fatty-acyl-ACP hydrolase (EC 3.1.2.14), no gene assigned.
- ATP + CoA + Decanoate → PPi + H+ + AMP + Decanoyl-CoA in the cytosol. fatty-acid--CoA ligase (decanoate), peroxisomal (EC 6.2.1.2, 6.2.1.3), encoded by KDHFCO_09475.
- (R)-3-Hydroxyoctanoyl-[acyl-carrier protein] → H2O + (2E)-Octenoyl-[acp] in the cytosol. (3R)-3-Hydroxybutanoyl-[acyl-carrier-protein] hydro-lyase (EC 4.2.1.59, 4.2.1.58, 4.2.1.60, 4.2.1.61), encoded by KDHFCO_02870 or KDHFCO_09235 or KDHFCO_09475.
- H+ + NADH + (2E)-Octenoyl-[acp] → NAD + Octanoyl-ACP in the cytosol. Octanoyl-[acyl-carrier protein]:malonyl-CoA C-acyltransferase(decarboxylating, oxoacyl- and enoyl-reducing) (EC 1.3.1.9), encoded by KDHFCO_02875 or KDHFCO_09475.
- H+ + Octanoyl-ACP + Malonyl-acyl-carrierprotein- → CO2 + 3-oxodecanoyl-acp + ACP in the cytosol. Octanoyl-[acyl-carrier protein]:malonyl-[acyl-carrier-protein] C-acyltransferase (decarboxylating) (EC 2.3.1.180), encoded by KDHFCO_09245 or KDHFCO_09265 or KDHFCO_09475.
- H2O + Octanoyl-ACP → H+ + ACP + octanoate in the cytosol. fatty-acyl-ACP hydrolase (EC 3.1.2.14), no gene assigned.
- ATP + CoA + octanoate → PPi + H+ + AMP + Octanoyl-CoA in the cytosol. octanoyl-CoA ligase (EC 6.2.1.2, 6.2.1.3), encoded by KDHFCO_09475.
- HMA ⇌ H2O + (2E)-Tetradecenoyl-[acp] in the cytosol. (3R)-3-Hydroxypalmitoyl-[acyl-carrier-protein] hydro-lyase (EC 4.2.1.59, 4.2.1.58, 4.2.1.60, 4.2.1.61), encoded by KDHFCO_02870 or KDHFCO_09235 or KDHFCO_09475.
- H+ + NADH + (2E)-Tetradecenoyl-[acp] → NAD + Myristoyl-ACP in the cytosol. Tetradecanoyl-[acyl-carrier protein]:malonyl-CoA C-acyltransferase(decarboxylating, oxoacyl- and enoyl-reducing) (EC 1.3.1.9), encoded by KDHFCO_02875 or KDHFCO_09475.
- H+ + Myristoyl-ACP + Malonyl-acyl-carrierprotein- → CO2 + 3-oxohexadecanoyl-acp + ACP in the cytosol. Tetradecanoyl-[acyl-carrier protein]:malonyl-[acyl-carrier-protein] C-acyltransferase (decarboxylating) (EC 2.3.1.180), encoded by KDHFCO_09245 or KDHFCO_09265 or KDHFCO_09475.
- H2O + Myristoyl-ACP → H+ + ACP + Myristic acid in the cytosol. fatty-acyl-ACP hydrolase (EC 3.1.2.14), no gene assigned.
- ATP + CoA + Myristic acid → PPi + H+ + AMP + Myristoyl-CoA in the cytosol. acyl-coenzyme A ligase (EC 6.2.1.2, 6.2.1.3), encoded by KDHFCO_09475.
- H+ + NADH + trans-2,3-Dehydroacyl-[acyl-carrier protein] → NAD + Acyl-[acyl-carrier protein] in the cytosol. acyl-[acyl-carrier-protein]:NAD+ oxidoreductase (EC 1.3.1.9), encoded by KDHFCO_02875.
- R-3-hydroxypalmitoyl-acyl-carrierprotein- ⇌ H2O + 2-Hexadecenoyl-[acyl-carrier protein] in the cytosol. (3R)-3-Hydroxypalmitoyl-[acyl-carrier protein] hydro-lyase (EC 4.2.1.59, 4.2.1.58, 4.2.1.60, 4.2.1.61), encoded by KDHFCO_02870 or KDHFCO_09235.
- H+ + NADH + (2E)-Octadecenoyl-[acp] → NAD + Stearoyl-[acyl-carrier protein] in the cytosol. rxn07579 (EC 1.3.1.9), encoded by KDHFCO_02875.
- H2O + Stearoyl-[acyl-carrier protein] → H+ + ACP + ocdca in the cytosol. RXN-9548 (EC 3.1.2.14), no gene assigned.
- ATP + CoA + ocdca → PPi + H+ + AMP + strcoa in the cytosol. acyl-coenzyme A ligase (EC 6.2.1.2, 6.2.1.3), encoded by KDHFCO_09475.
- (R)-3-hydroxy-cis-dodec-5-enoyl-[acyl-carrier protein] → H2O + trans-3-cis-5-dodecenoyl-[acyl-carrier protein] in the cytosol. 3-hydroxyacyl-[acyl-carrier-protein] dehydratase (n-C12:1) (EC 4.2.1.59, 4.2.1.58, 4.2.1.60, 4.2.1.61), encoded by KDHFCO_02870 or KDHFCO_09235.
- H+ + NADH + trans-3-cis-5-dodecenoyl-[acyl-carrier protein] ⇌ NAD + cis-dodec-5-enoyl-[acyl-carrier protein] in the cytosol. enoyl-[acyl-carrier-protein] reductase (NADH) (n-C12:1) (EC 1.3.1.9), encoded by KDHFCO_02875.
- H+ + Malonyl-acyl-carrierprotein- + cis-dodec-5-enoyl-[acyl-carrier protein] → CO2 + ACP + 3-oxo-cis-myristol-7-eoyl-[acyl-carrier protein] in the cytosol. 3-oxoacyl-[acyl-carrier-protein] synthase (n-C14:1) (EC 2.3.1.179, 2.3.1.41), encoded by KDHFCO_09245.
- (R)-3-hydroxy-cis-myristol-7-eoyl-[acyl-carrier protein] → H2O + trans-3-cis-7-myristoleoyl-[acyl-carrier protein] in the cytosol. 3-hydroxyacyl-[acyl-carrier-protein] dehydratase (n-C14:1) (EC 4.2.1.59, 4.2.1.58, 4.2.1.60, 4.2.1.61), encoded by KDHFCO_02870 or KDHFCO_09235.
- H+ + NADH + trans-3-cis-7-myristoleoyl-[acyl-carrier protein] ⇌ NAD + Tetradecenoyl-ACP in the cytosol. enoyl-[acyl-carrier-protein] reductase (NADH) (n-C14:1) (EC 1.3.1.9), encoded by KDHFCO_02875.
- H+ + Malonyl-acyl-carrierprotein- + Tetradecenoyl-ACP → CO2 + ACP + 3-oxo-cis-palm-9-eoyl-[acyl-carrier protein] in the cytosol. 3-oxoacyl-[acyl-carrier-protein] synthase (n-C16:1) (EC 2.3.1.179, 2.3.1.41), encoded by KDHFCO_09245.
- (R)-3-hydroxy-cis-palm-9-eoyl-[acyl-carrier protein] → H2O + trans-3-cis-9-palmitoleoyl-[acyl-carrier protein] in the cytosol. 3-hydroxyacyl-[acyl-carrier-protein] dehydratase (n-C16:1) (EC 4.2.1.59, 4.2.1.58, 4.2.1.60, 4.2.1.61), encoded by KDHFCO_02870 or KDHFCO_09235.
- H+ + NADH + trans-3-cis-9-palmitoleoyl-[acyl-carrier protein] ⇌ NAD + Hexadecenoyl-ACP in the cytosol. enoyl-[acyl-carrier-protein] reductase (NADH) (n-C16:1) (EC 1.3.1.9), encoded by KDHFCO_02875.
- H+ + Malonyl-acyl-carrierprotein- + Hexadecenoyl-ACP → CO2 + ACP + 3-oxo-cis-vacc-11-enoyl-[acyl-carrier protein] in the cytosol. 3-oxoacyl-[acyl-carrier-protein] synthase (n-C18:1) (EC 2.3.1.179, 2.3.1.41), encoded by KDHFCO_09245.
- R-3-Hydroxyoctadecanoyl-acyl-carrierprotein- → H2O + trans-octadec-2-enoyl-[acyl-carrier protein] in the cytosol. 3-hydroxyacyl-[acyl-carrier-protein] dehydratase (n-C18:0) (EC 4.2.1.59, 4.2.1.58, 4.2.1.60, 4.2.1.61), encoded by KDHFCO_02870 or KDHFCO_09235.
- (R)-3-hydroxy-cis-vacc-11-enoyl-[acyl-carrier protein] → H2O + trans-3-cis-11-vacceoyl-[acyl-carrier protein] in the cytosol. 3-hydroxyacyl-[acyl-carrier-protein] dehydratase (n-C18:1) (EC 4.2.1.59, 4.2.1.58, 4.2.1.60, 4.2.1.61), encoded by KDHFCO_02870 or KDHFCO_09235.
- H+ + NADH + trans-3-cis-11-vacceoyl-[acyl-carrier protein] ⇌ NAD + Octadecenoyl-ACP in the cytosol. enoyl-[acyl-carrier-protein] reductase (NADH) (n-C18:1) (EC 1.3.1.9), encoded by KDHFCO_02875.
- H+ + Malonyl-acyl-carrierprotein- + cis-dec-3-enoyl-[acyl-carrier protein] → CO2 + ACP + 3-oxo-cis-dodec-5-enoyl-[acyl-carrier protein] in the cytosol. 3-oxoacyl-[acyl-carrier-protein] synthase (n-C12:1) (EC 2.3.1.179, 2.3.1.41), encoded by KDHFCO_09245.
- ATP [cytosol] + CoA [cytosol] + H+ [extracellular space] + Decanoate [extracellular space] → PPi [cytosol] + 2 H+ [cytosol] + AMP [cytosol] + Decanoyl-CoA [cytosol]. fatty-acid-CoA ligase (decanoate transport via vectoral Co-A coupling) (EC 6.2.1.2, 6.2.1.3), encoded by KDHFCO_09475.
- ATP [cytosol] + CoA [cytosol] + H+ [extracellular space] + ddca [extracellular space] → PPi [cytosol] + 2 H+ [cytosol] + AMP [cytosol] + Lauroyl-CoA [cytosol]. fatty-acid-CoA ligase (dodecanoate transport via vectoral Co-A coupling) (EC 6.2.1.2, 6.2.1.3), encoded by KDHFCO_09475.
- ATP [cytosol] + CoA [cytosol] + H+ [extracellular space] + Myristic acid [extracellular space] → PPi [cytosol] + 2 H+ [cytosol] + AMP [cytosol] + Myristoyl-CoA [cytosol]. fatty-acid-CoA ligase (tetradecanoate transport via vectoral Co-A coupling) (EC 6.2.1.2, 6.2.1.3), encoded by KDHFCO_09475.
- ATP [cytosol] + CoA [cytosol] + H+ [extracellular space] + tetradecenoate [extracellular space] → PPi [cytosol] + H+ [cytosol] + AMP [cytosol] + Tetradecenoyl-CoA [cytosol]. fatty-acid-CoA ligase (tetradecenoate transport via vectoral Co-A coupling) (EC 6.2.1.2, 6.2.1.3), encoded by KDHFCO_09475.
- ATP [cytosol] + CoA [cytosol] + H+ [extracellular space] + Palmitate [extracellular space] → PPi [cytosol] + 2 H+ [cytosol] + AMP [cytosol] + Palmitoyl-CoA [cytosol]. fatty-acid-CoA ligase (hexadecanoate transport via vectoral Co-A coupling) (EC 6.2.1.2, 6.2.1.3), encoded by KDHFCO_09475.
- ATP [cytosol] + CoA [cytosol] + H+ [extracellular space] + hexadecenoate [extracellular space] → PPi [cytosol] + H+ [cytosol] + AMP [cytosol] + Hexadecenoyl-CoA [cytosol]. fatty-acid-CoA ligase (hexadecenoate transport via vectoral Co-A coupling) (EC 6.2.1.2, 6.2.1.3), encoded by KDHFCO_09475.
- ATP [cytosol] + CoA [cytosol] + H+ [extracellular space] + ocdca [extracellular space] → PPi [cytosol] + 2 H+ [cytosol] + AMP [cytosol] + strcoa [cytosol]. fatty-acid-CoA ligase (octadecanoate transport via vectoral Co-A coupling) (EC 6.2.1.2, 6.2.1.3), encoded by KDHFCO_09475.
- ATP [cytosol] + CoA [cytosol] + H+ [extracellular space] + octadecenoate [extracellular space] → PPi [cytosol] + H+ [cytosol] + AMP [cytosol] + Octadecenoyl-CoA [cytosol]. fatty-acid-CoA ligase (octadecenoate transport via vectoral Co-A coupling) (EC 6.2.1.2, 6.2.1.3), encoded by KDHFCO_09475.
- ATP [cytosol] + CoA [cytosol] + H+ [extracellular space] + Hexanoate [extracellular space] → PPi [cytosol] + 2 H+ [cytosol] + AMP [cytosol] + Hexanoyl-CoA [cytosol]. fatty-acid-CoA ligase (hexanoate transport via vectoral Co-A coupling) (EC 6.2.1.2, 6.2.1.3), encoded by KDHFCO_09475.
- ATP [cytosol] + CoA [cytosol] + H+ [extracellular space] + octanoate [extracellular space] → PPi [cytosol] + 2 H+ [cytosol] + AMP [cytosol] + Octanoyl-CoA [cytosol]. fatty-acid-CoA ligase (octanoate transport via vectoral Co-A coupling) (EC 6.2.1.2, 6.2.1.3), encoded by KDHFCO_09475.
- ATP + CoA + octadecynoate → PPi + AMP + Octadecynoyl-CoA in the cytosol. fatty-acid--CoA ligase (octadecynoate) (EC 6.2.1.2, 6.2.1.3), encoded by KDHFCO_09475.
- H2O + Octadecanoyl-ACP → H+ + ACP + ocdca in the cytosol. fatty-acyl-ACP hydrolase (EC 3.1.2.14), no gene assigned.
- ATP + CoA + Fatty acid (Iso-C16:1) ⇌ PPi + H+ + AMP + Iso-C16:1 CoA in the cytosol. fatty-acid--CoA ligase (Iso-C16:1) (EC 6.2.1.2, 6.2.1.3), encoded by KDHFCO_09475.
- ATP + CoA + Fatty acid (Anteiso-C17:1) ⇌ PPi + H+ + AMP + Anteiso-C17:1 CoA in the cytosol. fatty-acid--CoA ligase (anteiso-C17:1) (EC 6.2.1.2, 6.2.1.3), encoded by KDHFCO_09475.
- ATP + CoA + Fatty acid (Iso-C17:1) ⇌ PPi + H+ + AMP + Iso-C17:1 CoA in the cytosol. fatty-acid--CoA ligase (Iso-C17:1) (EC 6.2.1.2, 6.2.1.3), encoded by KDHFCO_09475.
- ATP + CoA + fa1 → PPi + AMP + Iso-C14:0 CoA in the cytosol. fatty-acid--CoA ligase (Iso-C14:0) (EC 6.2.1.2, 6.2.1.3), encoded by KDHFCO_09475.
- ATP + CoA + fa4 → PPi + AMP + Anteiso-C15:0 CoA in the cytosol. fatty-acid--CoA ligase (anteiso-C15:0) (EC 6.2.1.2, 6.2.1.3), encoded by KDHFCO_09475.
- ATP + CoA + fa3 → PPi + AMP + Iso-C15:0 CoA in the cytosol. fatty-acid--CoA ligase (Iso-C15:0) (EC 6.2.1.2, 6.2.1.3), encoded by KDHFCO_09475.
- ATP + CoA + fa6 → PPi + AMP + Iso-C16:0 CoA in the cytosol. fatty-acid--CoA ligase (Iso-C16:0) (EC 6.2.1.2, 6.2.1.3), encoded by KDHFCO_09475.
- ATP + CoA + fa11 → PPi + AMP + Iso-C17:0 CoA in the cytosol. fatty-acid--CoA ligase (Iso-C17:0) (EC 6.2.1.2, 6.2.1.3), encoded by KDHFCO_09475.
- ATP + CoA + Oleate → PPi + H+ + AMP + cis-octadec-9-enoyl-coa in the cytosol. acyl coa transferase (c18:1(c9)) (EC 6.2.1.2, 6.2.1.3), encoded by KDHFCO_09475.
- 12 H+ + 8 NADPH + 4 Malonyl-acyl-carrierprotein- + Iso-C6:0 ACP → 4 H2O + 4 CO2 + 8 NADP + 4 ACP + Iso-C14:0 ACP in the cytosol. b-ketoacyl synthetase (Iso-C14:0) (EC 2.3.1.179, 2.3.1.41), encoded by KDHFCO_09245.
- 12 H+ + 8 NADPH + 4 Malonyl-acyl-carrierprotein- + Iso-C7:0 ACP → 4 H2O + 4 CO2 + 8 NADP + 4 ACP + iso-C15:0 ACP in the cytosol. b-ketoacyl synthetase (Iso-C15:0) (EC 2.3.1.179, 2.3.1.41), encoded by KDHFCO_09245.
- 15 H+ + 10 NADPH + 5 Malonyl-acyl-carrierprotein- + Fatty Acid (n-C5:0 ACP) → 5 H2O + 5 CO2 + 10 NADP + 5 ACP + pentadecanoyl-ACP (n-C15:0ACP) in the cytosol. b-ketoacyl synthetase (C15:0) (EC 2.3.1.179, 2.3.1.41), encoded by KDHFCO_09245.
- 15 H+ + 10 NADPH + 5 Malonyl-acyl-carrierprotein- + Iso-C6:0 ACP → 5 H2O + 5 CO2 + 10 NADP + 5 ACP + Iso-C16:0 ACP in the cytosol. b-ketoacyl synthetase (Iso-C16:0) (EC 2.3.1.179, 2.3.1.41), encoded by KDHFCO_09245.
- 18 H+ + 12 NADPH + 6 Malonyl-acyl-carrierprotein- + Fatty Acid (n-C5:0 ACP) → 6 H2O + 6 CO2 + 12 NADP + 6 ACP + heptadecanoyl-ACP (n-C17:0ACP) in the cytosol. b-ketoacyl synthetase (C17:0) (EC 2.3.1.179, 2.3.1.41), encoded by KDHFCO_09245.
- H+ + Malonyl-acyl-carrierprotein- → CO2 + Acetyl-ACP in the cytosol. MALONYL-ACPDECARBOX-RXN (EC 2.3.1.179, 2.3.1.41), encoded by KDHFCO_09245.
- H+ + Malonyl-acyl-carrierprotein- + Acetyl-ACP → CO2 + Acetoacetyl-ACP + ACP in the cytosol. Acyl-[acyl-carrier-protein]:malonyl-[acyl-carrier-protein] C-acyltransferase (decarboxylating) (EC 2.3.1.180), encoded by KDHFCO_09245 or KDHFCO_09265 or KDHFCO_09475.

Genes: KDHFCO_09475, KDHFCO_02875, KDHFCO_02870, KDHFCO_09235, KDHFCO_09245, KDHFCO_09265, KDHFCO_08800, KDHFCO_08985